Pseudomonas_aeruginosa_F34365_SEED_model (liaochen1988/Source_code_for_Pseudomonas_Metabolomics_Paper): genome-scale metabolic model of Pseudomonas aeruginosa
File PA_F34365_GMM.sbml in the GitHub repository liaochen1988/Source_code_for_Pseudomonas_Metabolomics_Paper.

The model has 1562 reactions, 1686 metabolites and 999 genes. Metabolites by compartment: cytosol_0 1506, extracellular_0 180.
The model file names no subsystems; reactions are grouped by the subsystem or pathway that their identifiers have in BiGG, VMH, KEGG or MetaCyc, so a group may be only a fragment of its pathway.

Subsystems (reactions, genes):
- Reactions with no subsystem: 432, 323
- Transport: 106, 135
- Exchange and demand reactions: 92, 0
- Purine metabolism: 55, 63
- Pyrimidine metabolism: 39, 38
- Arginine and proline metabolism: 35, 53
- Glycine, serine and threonine metabolism: 32, 57
- Porphyrin and chlorophyll metabolism: 30, 21
- Fatty acid biosynthesis: 23, 16
- Valine, leucine and isoleucine degradation: 22, 34
- Glycolysis / Gluconeogenesis: 22, 38
- Cysteine and methionine metabolism: 21, 30
- Histidine metabolism: 20, 32
- Phenylalanine, tyrosine and tryptophan biosynthesis: 20, 27
- Fatty acid elongation: 19, 19
- Glyoxylate and dicarboxylate metabolism: 19, 35
- Alanine, aspartate and glutamate metabolism: 18, 24
- Lipopolysaccharide biosynthesis: 18, 14
- Pyruvate metabolism: 15, 18
- Propanoate metabolism: 14, 16
- Tyrosine metabolism: 14, 18
- Ubiquinone and other terpenoid-quinone biosynthesis: 14, 17
- Pentose phosphate pathway: 14, 18
- Folate biosynthesis: 13, 14
- Vitamin B6 metabolism: 13, 13
- Pantothenate and CoA biosynthesis: 13, 13
- Terpenoid backbone biosynthesis: 13, 8
- Lysine degradation: 12, 12
- Nicotinate and nicotinamide metabolism: 11, 18
- Benzoate degradation: 10, 14
- Fructose and mannose metabolism: 10, 13
- Citrate cycle (TCA cycle): 10, 14
- Tryptophan metabolism: 10, 9
- Amino sugar and nucleotide sugar metabolism: 10, 11
- Biosynthesis of unsaturated fatty acids: 10, 1
- One carbon pool by folate: 10, 7
- beta-Alanine metabolism: 9, 31
- Riboflavin metabolism: 9, 11
- Phenylalanine metabolism: 9, 21
- Glycerophospholipid metabolism: 9, 13
- Starch and sucrose metabolism: 8, 6
- Valine, leucine and isoleucine biosynthesis: 8, 7
- Lysine biosynthesis: 8, 4
- Glutathione metabolism: 7, 16
- Peptidoglycan biosynthesis: 7, 5
- Pentose and glucuronate interconversions: 7, 13
- Primary bile acid biosynthesis: 7, 10
- Flavonoid biosynthesis: 7, 3
- Aminobenzoate degradation: 7, 9
- Fatty Acid Degradation: 7, 26
- Retinol metabolism: 7, 8
- Naphthalene degradation: 7, 6
- Streptomycin biosynthesis: 6, 8
- Chlorocyclohexane and chlorobenzene degradation: 6, 5
- Thiamine metabolism: 6, 5
- Inositol phosphate metabolism: 6, 10
- Anthocyanin biosynthesis: 6, 1
- Nitrogen metabolism: 5, 5
- Phenylpropanoid biosynthesis: 5, 2
- Taurine and hypotaurine metabolism: 5, 6
- Carbon fixation in photosynthetic organisms: 5, 5
- Geraniol degradation: 4, 6
- D-Glutamine and D-glutamate metabolism: 4, 4
- Sulfur metabolism: 4, 6
- Isoquinoline alkaloid biosynthesis: 4, 2
- Biotin metabolism: 4, 4
- Glycerolipid metabolism: 4, 18
- Limonene and pinene degradation: 3, 2
- Methane metabolism: 3, 4
- alpha-Linolenic acid metabolism: 3, 5
- Phosphonate and phosphinate metabolism: 3, 4
- Zeatin biosynthesis: 3, 2
- Ascorbate and aldarate metabolism: 3, 4
- Steroid biosynthesis: 3, 2
- Galactose metabolism: 3, 5
- Butanoate metabolism: 3, 8
- Polycyclic aromatic hydrocarbon degradation: 3, 2
- Chloroalkane and chloroalkene degradation: 3, 7
- Drug metabolism - cytochrome P450: 3, 5
- Synthesis and degradation of ketone bodies: 3, 4
- Caprolactam degradation: 2, 2
- glycerol-3-phosphate to cytochrome bo oxidase electron transfer: 2, 2
- L-idonate degradation: 2, 1
- Sphingolipid metabolism: 2, 2
- Fluorobenzoate degradation: 2, 1
- Carbon fixation pathways in prokaryotes: 2, 5
- Cyanoamino acid metabolism: 2, 5
- catechol degradation to beta-ketoadipate: 2, 2
- Arachidonic acid metabolism: 2, 3
- Ether lipid metabolism: 2, 1
- D-Arginine and D-ornithine metabolism: 2, 3
- superpathway of chorismate metabolism: 2, 3
- Lipid A-core biosynthesis (E. coli K-12): 2, 1
- adenosylcobalamin biosynthesis II (aerobic): 2, 3
- D-Alanine metabolism: 2, 2
- Toluene degradation: 2, 6
- aerobic respiration I (cytochrome c): 2, 6
- long-chain fatty acid activation: 2, 4
- Drug metabolism - other enzymes: 2, 2
- Biosynthesis of siderophore group nonribosomal peptides: 1, 3
- superpathway of purines degradation in plants: 1, 1
- (aminomethyl)phosphonate degradation: 1, 1
- kievitone detoxification: 1, 2
- anaerobic aromatic compound degradation (Thauera aromatica): 1, 1
- pyruvate fermentation to opines: 1, 1
- Monoterpenoid biosynthesis: 1, 1
- fructan biosynthesis: 1, 2
- Steroid hormone biosynthesis: 1, 1
- glycerol degradation I: 1, 1
- citrate lyase activation: 1, 1
- superpathway of phospholipid biosynthesis I (bacteria): 1, 1
- Clavulanic acid biosynthesis: 1, 1
- acetyl-CoA fermentation to butanoate II: 1, 1
- Bisphenol degradation: 1, 1
- Lipoic acid metabolism: 1, 1
- Indole alkaloid biosynthesis: 1, 2
- superoxide radicals degradation: 1, 2
- choline-O-sulfate degradation: 1, 1
- TCA cycle VII (acetate-producers): 1, 2
- Flavone and flavonol biosynthesis: 1, 1
- rubber biosynthesis: 1, 1
- sophoraflavanone G biosynthesis: 1, 1
- formaldehyde oxidation II (glutathione-dependent): 1, 1
- superpathway of phospholipid biosynthesis II (plants): 1, 1
- ATP biosynthesis: 1, 6
- Stilbenoid, diarylheptanoid and gingerol biosynthesis: 1, 1
- Isoflavonoid biosynthesis: 1, 1
- L-carnitine degradation II: 1, 1
- superpathway of methylglyoxal degradation: 1, 1
- acetoin degradation: 1, 3
- L-carnitine degradation I: 1, 1
- Selenocompound metabolism: 1, 1
- Metabolism of xenobiotics by cytochrome P450: 1, 5
- Glycosphingolipid biosynthesis - ganglio series: 1, 1
- pyruvate fermentation to hexanol (engineered): 1, 2
- L-lysine biosynthesis V: 1, 1
- L-valine degradation I: 1, 1
- Sesquiterpenoid and triterpenoid biosynthesis: 1, 1
- Atrazine degradation: 1, 2
- superpathway of cytosolic glycolysis (plants), pyruvate dehydrogenase and TCA cycle: 1, 4
- Styrene degradation: 1, 3
- Polyketide sugar unit biosynthesis: 1, 2
- L-cysteine degradation III: 1, 1
- pentose phosphate pathway (oxidative branch) I: 1, 2
- beta-alanine biosynthesis II: 1, 1
- 2'-deoxymugineic acid phytosiderophore biosynthesis: 1, 1
- superpathway of branched chain amino acid biosynthesis: 1, 0
- superpathway of (Kdo)2-lipid A biosynthesis: 1, 0

Biomass reaction GramNegativeBiomass auto biomass: 0.00309647 Cu2+ + 0.00309647 Riboflavin + 0.00309647 Tetrahydrofolate + 0.0107897 TTP + 0.0908319 UTP + 0.00309647 NADP + 0.352233 L-Valine + Protein biosynthesis + 0.00309647 Mn2+ + 0.184355 L-Proline + 0.285438 L-Lysine + 0.200831 L-Aspartate + 0.154519 L-Phenylalanine + 0.00309647 K+ + 0.010648 Diisoheptadecanoylphosphatidylglycerol + 0.00309647 Heme + 0.010648 Diisoheptadecanoylphosphatidylethanolamine + 0.0250106 Bactoprenyl diphosphate + 0.010648 Stearoylcardiolipin (B. subtilis) + 0.179456 L-Serine + 0.00309647 Sulfate + 0.246697 L-Arginine + 0.375389 L-Leucine + 0.010648 phosphatidylethanolamine dioctadecanoyl + 0.241799 L-Isoleucine + 0.00309647 NAD + 0.0250106 Peptidoglycan polymer (n subunits) + 0.0792636 L-Histidine + 0.00309647 Zn2+ + 0.219088 L-Glutamine + 0.0212463 dCTP + 0.0107897 dATP + 0.219088 L-Glutamate + 0.00309647 Mg + 0.010648 Anteisoheptadecanoylcardiolipin (B. subtilis) + 0.00309647 Menaquinone 8 + 0.00309647 Cl- + 0.010648 Phosphatidylglycerol dioctadecanoyl + 0.00309647 5-Methyltetrahydrofolate + 0.200831 L-Asparagine + 0.127801 L-Methionine + 0.010648 Dianteisoheptadecanoylphosphatidylethanolamine + 0.00309647 fe3 + 0.211073 L-Threonine + 0.0250106 core oligosaccharide lipid A + 0.120677 L-Tyrosine + 0.0841036 CTP + 0.00309647 Pyridoxal phosphate + 40.1102 ATP + 0.00309647 Putrescine + 0.00309647 10-Formyltetrahydrofolate + 0.00309647 Ubiquinone-8 + 0.010648 Dianteisoheptadecanoylphosphatidylglycerol + 35.5403 H2O + 0.00309647 2-Demethylmenaquinone 8 + 0.00309647 CoA + 0.427934 L-Alanine + 0.00309647 Co2+ + 0.00309647 ACP + 0.00309647 TPP + 0.00309647 Spermidine + 0.0212463 dGTP + 0.010648 Isoheptadecanoylcardiolipin (B. subtilis) + 0.00309647 Siroheme + 0.00309647 FAD + 0.00309647 S-Adenosyl-L-methionine + RNA transcription + 0.00309647 Ca2+ + 0.0472019 L-Tryptophan + 0.0761465 L-Cysteine + 0.00309647 Fe2+ + 0.00309647 Calomide + DNA replication + 0.00309647 GSH + 0.135407 GTP + 0.50987 Glycine => Biomass + 39.9969 Phosphate + 0.00309647 Cobinamide + 0.00309647 apo-ACP + 40 H+ + 0.48459 PPi + 40 ADP + 0.00309647 Dimethylbenzimidazole + 0.0250106 Peptidoglycan polymer (n-1 subunits)